Fatty acid metabolism - Nitrospira moscoviensis
KEGG pathway nmv01212
Organism: Nitrospira moscoviensis (Prokaryotes > Bacteria > Nitrospirota > Nitrospira)
Projected from a reference pathway through KEGG orthologs, so not all of it need apply to this organism.
Class: Pathway map

[Fatty acid biosynthesis, elongation (module M00083, complete in this genome)]
1. Acetyl-[acyl-carrier protein] + Malonyl-[acyl-carrier protein] => Acetoacetyl-[acp]. Acetyl-[acyl-carrier protein] + Malonyl-[acyl-carrier protein] <=> Acetoacetyl-[acp] + CO2 + Acyl-carrier protein (R04355, EC 2.3.1.179). Catalysed by 3-oxoacyl-[acyl-carrier-protein] synthase II: fabF (NITMOv2_0518), fabF (NITMOv2_0661), fabF (NITMOv2_1857).
2. Acetoacetyl-[acp] => (3R)-3-Hydroxybutanoyl-[acyl-carrier protein]. (3R)-3-Hydroxybutanoyl-[acyl-carrier protein] + NADP+ <=> Acetoacetyl-[acp] + NADPH + H+ (R04533, EC 1.1.1.100). Catalysed by 3-oxoacyl-[acyl-carrier protein] reductase: NITMOv2_0018, fabG (NITMOv2_0659), fabG (NITMOv2_2002), fabG (NITMOv2_2069), fabG (NITMOv2_4085).
3. (3R)-3-Hydroxybutanoyl-[acyl-carrier protein] => But-2-enoyl-[acyl-carrier protein]. (3R)-3-Hydroxybutanoyl-[acyl-carrier protein] <=> But-2-enoyl-[acyl-carrier protein] + H2O (R04428, EC 4.2.1.59). Catalysed by 3-hydroxyacyl-[acyl-carrier-protein] dehydratase: fabZ (NITMOv2_3537).
4. But-2-enoyl-[acyl-carrier protein] => Butyryl-[acp]. Butyryl-[acp] + NAD+ <=> But-2-enoyl-[acyl-carrier protein] + NADH + H+ (R04429, EC 1.3.1.9). Catalysed by enoyl-[acyl-carrier protein] reductase I: fabI (NITMOv2_0232). Alternatively: Butyryl-[acp] + NADP+ <=> But-2-enoyl-[acyl-carrier protein] + NADPH + H+ (R04430, EC 1.3.1.10). Catalysed by enoyl-[acyl-carrier protein] reductase I: fabI.
5. Butyryl-[acp] + Malonyl-[acyl-carrier protein] => 3-Oxohexanoyl-[acp]. Butyryl-[acp] + Malonyl-[acyl-carrier protein] <=> 3-Oxohexanoyl-[acp] + CO2 + Acyl-carrier protein (R04952, EC 2.3.1.179). Catalysed by 3-oxoacyl-[acyl-carrier-protein] synthase II: fabF.
6. 3-Oxohexanoyl-[acp] => (3R)-3-Hydroxyhexanoyl-[acyl-carrier protein]. (3R)-3-Hydroxyhexanoyl-[acyl-carrier protein] + NADP+ <=> 3-Oxohexanoyl-[acp] + NADPH + H+ (R04953, EC 1.1.1.100). Catalysed by 3-oxoacyl-[acyl-carrier protein] reductase: NITMOv2_0018, fabG.
7. (3R)-3-Hydroxyhexanoyl-[acyl-carrier protein] => trans-Hex-2-enoyl-[acp]. (3R)-3-Hydroxyhexanoyl-[acyl-carrier protein] <=> trans-Hex-2-enoyl-[acp] + H2O (R04954, EC 4.2.1.59). Catalysed by 3-hydroxyacyl-[acyl-carrier-protein] dehydratase: fabZ.
8. trans-Hex-2-enoyl-[acp] => Hexanoyl-[acp]. Hexanoyl-[acp] + NAD+ <=> trans-Hex-2-enoyl-[acp] + NADH + H+ (R04955, EC 1.3.1.9). Catalysed by enoyl-[acyl-carrier protein] reductase I: fabI. Alternatively: Hexanoyl-[acp] + NADP+ <=> trans-Hex-2-enoyl-[acp] + NADPH + H+ (R04956, EC 1.3.1.10). Catalysed by enoyl-[acyl-carrier protein] reductase I: fabI.
9. Hexanoyl-[acp] + Malonyl-[acyl-carrier protein] => 3-Oxooctanoyl-[acp]. Hexanoyl-[acp] + Malonyl-[acyl-carrier protein] <=> 3-Oxooctanoyl-[acp] + CO2 + Acyl-carrier protein (R04957, EC 2.3.1.179). Catalysed by 3-oxoacyl-[acyl-carrier-protein] synthase II: fabF.
10. 3-Oxooctanoyl-[acp] => (3R)-3-Hydroxyoctanoyl-[acyl-carrier protein]. (3R)-3-Hydroxyoctanoyl-[acyl-carrier protein] + NADP+ <=> 3-Oxooctanoyl-[acp] + NADPH + H+ (R04536, EC 1.1.1.100). Catalysed by 3-oxoacyl-[acyl-carrier protein] reductase: NITMOv2_0018, fabG.
11. (3R)-3-Hydroxyoctanoyl-[acyl-carrier protein] => trans-Oct-2-enoyl-[acp]. (3R)-3-Hydroxyoctanoyl-[acyl-carrier protein] <=> trans-Oct-2-enoyl-[acp] + H2O (R04537, EC 4.2.1.59). Catalysed by 3-hydroxyacyl-[acyl-carrier-protein] dehydratase: fabZ.
12. trans-Oct-2-enoyl-[acp] => Octanoyl-[acp]. Octanoyl-[acp] + NAD+ <=> trans-Oct-2-enoyl-[acp] + NADH + H+ (R04958, EC 1.3.1.9). Catalysed by enoyl-[acyl-carrier protein] reductase I: fabI. Alternatively: Octanoyl-[acp] + NADP+ <=> trans-Oct-2-enoyl-[acp] + NADPH + H+ (R04959, EC 1.3.1.10). Catalysed by enoyl-[acyl-carrier protein] reductase I: fabI.
13. Octanoyl-[acp] + Malonyl-[acyl-carrier protein] => 3-Oxodecanoyl-[acp]. Octanoyl-[acp] + Malonyl-[acyl-carrier protein] <=> 3-Oxodecanoyl-[acp] + CO2 + Acyl-carrier protein (R04960, EC 2.3.1.179). Catalysed by 3-oxoacyl-[acyl-carrier-protein] synthase II: fabF.
14. 3-Oxodecanoyl-[acp] => (3R)-3-Hydroxydecanoyl-[acyl-carrier protein]. (3R)-3-Hydroxydecanoyl-[acyl-carrier protein] + NADP+ <=> 3-Oxodecanoyl-[acp] + NADPH (R04534, EC 1.1.1.100). Catalysed by 3-oxoacyl-[acyl-carrier protein] reductase: NITMOv2_0018, fabG.
15. (3R)-3-Hydroxydecanoyl-[acyl-carrier protein] => trans-Dec-2-enoyl-[acp]. (3R)-3-Hydroxydecanoyl-[acyl-carrier protein] <=> trans-Dec-2-enoyl-[acp] + H2O (R04535, EC 4.2.1.59). Catalysed by 3-hydroxyacyl-[acyl-carrier-protein] dehydratase: fabZ.
16. trans-Dec-2-enoyl-[acp] => Decanoyl-[acp]. Decanoyl-[acp] + NAD+ <=> trans-Dec-2-enoyl-[acp] + NADH + H+ (R04961, EC 1.3.1.9). Catalysed by enoyl-[acyl-carrier protein] reductase I: fabI. Alternatively: Decanoyl-[acp] + NADP+ <=> trans-Dec-2-enoyl-[acp] + NADPH + H+ (R04962, EC 1.3.1.10). Catalysed by enoyl-[acyl-carrier protein] reductase I: fabI.
17. Decanoyl-[acp] + Malonyl-[acyl-carrier protein] => 3-Oxododecanoyl-[acp]. Decanoyl-[acp] + Malonyl-[acyl-carrier protein] <=> 3-Oxododecanoyl-[acp] + CO2 + Acyl-carrier protein (R04963, EC 2.3.1.179). Catalysed by 3-oxoacyl-[acyl-carrier-protein] synthase II: fabF.
18. 3-Oxododecanoyl-[acp] => (3R)-3-Hydroxydodecanoyl-[acyl-carrier protein]. (3R)-3-Hydroxydodecanoyl-[acyl-carrier protein] + NADP+ <=> 3-Oxododecanoyl-[acp] + NADPH + H+ (R04964, EC 1.1.1.100). Catalysed by 3-oxoacyl-[acyl-carrier protein] reductase: NITMOv2_0018, fabG.
19. (3R)-3-Hydroxydodecanoyl-[acyl-carrier protein] => trans-Dodec-2-enoyl-[acp]. (3R)-3-Hydroxydodecanoyl-[acyl-carrier protein] <=> trans-Dodec-2-enoyl-[acp] + H2O (R04965, EC 4.2.1.59). Catalysed by 3-hydroxyacyl-[acyl-carrier-protein] dehydratase: fabZ.
20. trans-Dodec-2-enoyl-[acp] => Dodecanoyl-[acyl-carrier protein]. Dodecanoyl-[acyl-carrier protein] + NAD+ <=> trans-Dodec-2-enoyl-[acp] + NADH + H+ (R04724, EC 1.3.1.9). Catalysed by enoyl-[acyl-carrier protein] reductase I: fabI. Alternatively: Dodecanoyl-[acyl-carrier protein] + NADP+ <=> trans-Dodec-2-enoyl-[acp] + NADPH + H+ (R04725, EC 1.3.1.10). Catalysed by enoyl-[acyl-carrier protein] reductase I: fabI.
21. Dodecanoyl-[acyl-carrier protein] + Malonyl-[acyl-carrier protein] => 3-Oxotetradecanoyl-[acp]. Dodecanoyl-[acyl-carrier protein] + Malonyl-[acyl-carrier protein] <=> 3-Oxotetradecanoyl-[acp] + CO2 + Acyl-carrier protein (R04726, EC 2.3.1.179). Catalysed by 3-oxoacyl-[acyl-carrier-protein] synthase II: fabF.
22. 3-Oxotetradecanoyl-[acp] => (3R)-3-Hydroxytetradecanoyl-[acyl-carrier protein]. (3R)-3-Hydroxytetradecanoyl-[acyl-carrier protein] + NADP+ <=> 3-Oxotetradecanoyl-[acp] + NADPH + H+ (R04566, EC 1.1.1.100). Catalysed by 3-oxoacyl-[acyl-carrier protein] reductase: NITMOv2_0018, fabG.
23. (3R)-3-Hydroxytetradecanoyl-[acyl-carrier protein] => trans-Tetradec-2-enoyl-[acp]. (3R)-3-Hydroxytetradecanoyl-[acyl-carrier protein] <=> trans-Tetradec-2-enoyl-[acp] + H2O (R04568, EC 4.2.1.59). Catalysed by 3-hydroxyacyl-[acyl-carrier-protein] dehydratase: fabZ.
24. trans-Tetradec-2-enoyl-[acp] => Tetradecanoyl-[acp]. Tetradecanoyl-[acp] + NAD+ <=> trans-Tetradec-2-enoyl-[acp] + NADH + H+ (R04966, EC 1.3.1.9). Catalysed by enoyl-[acyl-carrier protein] reductase I: fabI. Alternatively: Tetradecanoyl-[acp] + NADP+ <=> trans-Tetradec-2-enoyl-[acp] + NADPH + H+ (R04967, EC 1.3.1.10). Catalysed by enoyl-[acyl-carrier protein] reductase I: fabI.
25. Tetradecanoyl-[acp] + Malonyl-[acyl-carrier protein] => 3-Oxohexadecanoyl-[acp]. Tetradecanoyl-[acp] + Malonyl-[acyl-carrier protein] <=> 3-Oxohexadecanoyl-[acp] + CO2 + Acyl-carrier protein (R04968, EC 2.3.1.179). Catalysed by 3-oxoacyl-[acyl-carrier-protein] synthase II: fabF.
26. 3-Oxohexadecanoyl-[acp] => (3R)-3-Hydroxypalmitoyl-[acyl-carrier protein]. (3R)-3-Hydroxypalmitoyl-[acyl-carrier protein] + NADP+ <=> 3-Oxohexadecanoyl-[acp] + NADPH + H+ (R04543, EC 1.1.1.100). Catalysed by 3-oxoacyl-[acyl-carrier protein] reductase: NITMOv2_0018, fabG.
27. (3R)-3-Hydroxypalmitoyl-[acyl-carrier protein] => trans-Hexadec-2-enoyl-[acp]. (3R)-3-Hydroxypalmitoyl-[acyl-carrier protein] <=> trans-Hexadec-2-enoyl-[acp] + H2O (R04544, EC 4.2.1.59). Catalysed by 3-hydroxyacyl-[acyl-carrier-protein] dehydratase: fabZ.
28. trans-Hexadec-2-enoyl-[acp] => Hexadecanoyl-[acp]. Hexadecanoyl-[acp] + NAD+ <=> trans-Hexadec-2-enoyl-[acp] + NADH + H+ (R04969, EC 1.3.1.9). Catalysed by enoyl-[acyl-carrier protein] reductase I: fabI. Alternatively: Hexadecanoyl-[acp] + NADP+ <=> trans-Hexadec-2-enoyl-[acp] + NADPH + H+ (R04970, EC 1.3.1.10). Catalysed by enoyl-[acyl-carrier protein] reductase I: fabI.

[Fatty acid biosynthesis, initiation (module M00082, complete in this genome)]
1. Acetyl-CoA => Malonyl-CoA. ATP + Acetyl-CoA + HCO3- <=> ADP + Orthophosphate + Malonyl-CoA (R00742, EC 6.4.1.2). Catalysed by acetyl-CoA carboxylase, biotin carboxylase subunit: accC (NITMOv2_2072); acetyl-CoA carboxylase carboxyl transferase subunit alpha: accA (NITMOv2_2041); acetyl-CoA carboxylase carboxyl transferase subunit beta: accD (NITMOv2_1441); acetyl-CoA carboxylase biotin carboxyl carrier protein: accB (NITMOv2_2073).
2. Malonyl-CoA => Malonyl-[acyl-carrier protein]. Malonyl-CoA + Acyl-carrier protein <=> CoA + Malonyl-[acyl-carrier protein] (R01626, EC 2.3.1.39). Catalysed by [acyl-carrier-protein] S-malonyltransferase: fabD (NITMOv2_0658).
3. From the substrate of step 1: Acetyl-CoA => Acetyl-[acyl-carrier protein]. Reaction R01624. No gene is listed for this step.
4. Acetyl-[acyl-carrier protein] + Malonyl-[acyl-carrier protein] => Acetoacetyl-[acp]. Reaction R04355 (fabF), as in step 1 of module M00083.
  Alternative to steps 3-4: Acetyl-CoA + Malonyl-[acyl-carrier protein] => Acetoacetyl-[acp]. Acetyl-CoA + Malonyl-[acyl-carrier protein] <=> Acetoacetyl-[acp] + CoA + CO2 (R10707, EC 2.3.1.180). Catalysed by 3-oxoacyl-[acyl-carrier-protein] synthase III: fabH (NITMOv2_0657), fabH (NITMOv2_0711).

[Further reactions]
  trans-Hexadec-2-enoyl-CoA <=> (S)-3-Hydroxyhexadecanoyl-CoA. (S)-3-Hydroxyhexadecanoyl-CoA <=> trans-Hexadec-2-enoyl-CoA + H2O (R04738, EC 4.2.1.17). Catalysed by enoyl-CoA hydratase: fadB (NITMOv2_0048).
  trans-Tetradec-2-enoyl-CoA <=> (S)-3-Hydroxytetradecanoyl-CoA. (S)-3-Hydroxytetradecanoyl-CoA <=> trans-Tetradec-2-enoyl-CoA + H2O (R04740, EC 4.2.1.17). Catalysed by enoyl-CoA hydratase: fadB.
  2-trans-Dodecenoyl-CoA <=> (S)-3-Hydroxydodecanoyl-CoA. (S)-3-Hydroxydodecanoyl-CoA <=> 2-trans-Dodecenoyl-CoA + H2O (R04170, EC 4.2.1.17). Catalysed by enoyl-CoA hydratase: fadB.
  trans-Dec-2-enoyl-CoA <=> (S)-Hydroxydecanoyl-CoA. (S)-Hydroxydecanoyl-CoA <=> trans-Dec-2-enoyl-CoA + H2O (R04744, EC 4.2.1.17). Catalysed by enoyl-CoA hydratase: fadB.
  trans-Oct-2-enoyl-CoA <=> (S)-3-Hydroxyoctanoyl-CoA. (S)-3-Hydroxyoctanoyl-CoA <=> trans-Oct-2-enoyl-CoA + H2O (R04746, EC 4.2.1.17). Catalysed by enoyl-CoA hydratase: fadB.
  3-Oxohexanoyl-CoA <=> Butanoyl-CoA + Acetyl-CoA. Acetyl-CoA + Butanoyl-CoA <=> CoA + 3-Oxohexanoyl-CoA (R01177, EC 2.3.1.9). Catalysed by acetyl-CoA C-acetyltransferase: atoB (NITMOv2_0057).
  Crotonoyl-CoA <=> (S)-3-Hydroxybutanoyl-CoA. (S)-3-Hydroxybutanoyl-CoA <=> Crotonoyl-CoA + H2O (R03026, EC 4.2.1.17). Catalysed by enoyl-CoA hydratase: fadB.
  Acetoacetyl-CoA <=> Acetyl-CoA. 2 Acetyl-CoA <=> CoA + Acetoacetyl-CoA (R00238, EC 2.3.1.9). Catalysed by acetyl-CoA C-acetyltransferase: atoB.
  Hexadecanoic acid => Palmitoyl-CoA. ATP + Hexadecanoic acid + CoA <=> AMP + Palmitoyl-CoA + Diphosphate (R01280, EC 6.2.1.3). Catalysed by long-chain-fatty-acid---CoA ligase: NITMOv2_2743.
  Hexadecanoyl-[acp] => 3-Oxostearoyl-[acp]. Hexadecanoyl-[acp] + Malonyl-[acyl-carrier protein] <=> 3-Oxostearoyl-[acp] + Acyl-carrier protein + CO2 (R07762, EC 2.3.1.179). Catalysed by 3-oxoacyl-[acyl-carrier-protein] synthase II: fabF.
  3-Oxostearoyl-[acp] => (3R)-3-Hydroxyoctadecanoyl-[acyl-carrier protein]. 3-Oxostearoyl-[acp] + NADPH + H+ <=> (3R)-3-Hydroxyoctadecanoyl-[acyl-carrier protein] + NADP+ (R07763, EC 1.1.1.100). Catalysed by 3-oxoacyl-[acyl-carrier protein] reductase: NITMOv2_0018, fabG.
  (3R)-3-Hydroxyoctadecanoyl-[acyl-carrier protein] => (2E)-Octadecenoyl-[acp]. (3R)-3-Hydroxyoctadecanoyl-[acyl-carrier protein] <=> (2E)-Octadecenoyl-[acp] + H2O (R07764, EC 2.3.1.-, 4.2.1.-). Catalysed by 3-hydroxyacyl-[acyl-carrier-protein] dehydratase: fabZ.
  (2E)-Octadecenoyl-[acp] => Octadecanoyl-[acyl-carrier protein]. (2E)-Octadecenoyl-[acp] + NADH + H+ <=> Octadecanoyl-[acyl-carrier protein] + NAD+ (R07765, EC 1.3.1.9). Catalysed by enoyl-[acyl-carrier protein] reductase I: fabI.
  Links Stearoyl-CoA and Oleoyl-CoA. Stearoyl-CoA + 2 Ferrocytochrome b5 + Oxygen + 2 H+ <=> Oleoyl-CoA + 2 Ferricytochrome b5 + 2 H2O (R02222, EC 1.14.19.1). Catalysed by stearoyl-CoA desaturase (Delta-9 desaturase): desC (NITMOv2_1104), scdA (NITMOv2_1401), NITMOv2_2066.

[Modules complete in this genome]
  beta-Oxidation, acyl-CoA synthesis (M00086)
  Fatty acid biosynthesis, initiation (M00082)
  Fatty acid biosynthesis, elongation (M00083)
